Model Exported from COBRA Toolbox (emilpaulitz/PCM): MetaCyc:pentose phosphate pathway (non-oxidative branch) I
Organism: an organism or community that the file does not name
3 reactions and 8 genes.

1. D-Ribulose-5-phosphate 3-epimerase, EC 5.1.3.1
   Ribulose 5-phosphate <-> Xylulose 5-phosphate  (chloroplast)
   Genes: LOC115709910 or lcl_NC_044372.1_prot_XP_030494025.1_2034 or lcl_NC_044372.1_prot_XP_030494026.1_2035

2. D-Fructose 6-phosphate:D-glyceraldehyde-3-phosphate glycolaldehyde transferase, EC 2.2.1.1
   D-Fructose 6-phosphate + Glyceraldehyde 3-phosphate <-> 2 H+, proton + Xylulose 5-phosphate + Erythrose 4-phosphate  (chloroplast)
   Genes: LOC115705596 or lcl_NC_044371.1_prot_XP_030488830.1_2427 or lcl_NC_044371.1_prot_XP_030488832.1_2442

3. sedoheptulose-7-phosphate:D-glyceraldehyde-3-phosphate glyceronetransferase, EC 2.2.1.2
   2 H+, proton + Glyceraldehyde 3-phosphate + Sedoheptulose 7-phosphate <-> D-Fructose 6-phosphate + Erythrose 4-phosphate  (chloroplast)
   Genes: LOC115712571 or lcl_NC_044373.1_prot_XP_030496730.1_1298